Cardiolipin Biosynthesis CL(i-12:0/i-16:0/i-12:0/i-18:0) (SMP0052474, PW053382)

Organism: Homo sapiens
Category: Disease

Summary:
Cardiolipin (CL) is an important component of the inner mitochondrial membrane where it constitutes about 20% of the total lipid composition. It is essential for the optimal function of numerous enzymes that are involved in mitochondrial energy metabolism. (Wikipedia) Cardiolipin biosynthesis occurs mainly in the mitochondria, but there also exists an alternative synthesis route for CDP-diacylglycerol that takes place in the endoplasmic reticulum. This second route may supplement this pathway. All membrane-localized enzymes are coloured dark green in the image. First, dihydroxyacetone phosphate (or glycerone phosphate) from glycolysis is used by the cytosolic enzyme glycerol-3-phosphate dehydrogenase [NAD(+)] to synthesize sn-glycerol 3-phosphate. Second, the mitochondrial outer membrane enzyme glycerol-3-phosphate acyltransferase esterifies an acyl-group to the sn-1 position of sn-glycerol 3-phosphate to form 1-acyl-sn-glycerol 3-phosphate (lysophosphatidic acid or LPA). Third, the enzyme 1-acyl-sn-glycerol-3-phosphate acyltransferase converts LPA into phosphatidic acid (PA or 1,2-diacyl-sn-glycerol 3-phosphate) by esterifying an acyl-group to the sn-2 position of the glycerol backbone. PA is then transferred to the inner mitochondrial membrane to continue cardiolipin synthesis. Fourth, magnesium-dependent phosphatidate cytidylyltransferase catalyzes the conversion of PA into CDP-diacylglycerol. Fifth, CDP-diacylglycerol--glycerol-3-phosphate 3-phosphatidyltransferase synthesizes phosphatidylglycerophosphate (PGP). Sixth, phosphatidylglycerophosphatase and protein-tyrosine phosphatase dephosphorylates PGP to form phosphatidylglycerol (PG). Last, cardiolipin synthase catalyzes the synthesis of cardiolipin by transferring a phosphatidyl group from a second CDP-diacylglycerol to PG. It requires a divalent metal cation cofactor. Newly synthesized cardiolipins undergo remodeling, a process carried out by the enzyme tafazzin. A mutated tafazzin gene disrupts this post-synthetic remodeling and causes Barth syndrome (BTHS), an X-linked human disease (PMID: 16973164). BTHS patients seem to lack acyl specificity and consequently, many potential cardiolipin species can exist (PMID: 16226238).

Reactions and transport:
1. NADH + Dihydroxyacetone phosphate + Hydrogen Ion => NAD + Glycerol 3-phosphate; catalysed by Glycerol-3-phosphate dehydrogenase [NAD(+)], cytoplasmic (GPD1)
2. Isododecanoyl-CoA + Glycerol 3-phosphate => Coenzyme A + LPA(i-12:0/0:0); catalysed by Glycerol-3-phosphate acyltransferase 1, mitochondrial (GPAM)
3. LPA(i-12:0/0:0) + Isohexadecanoyl-CoA => Coenzyme A + PA(i-12:0/i-16:0); catalysed by 1-acyl-sn-glycerol-3-phosphate acyltransferase epsilon (AGPAT5)
4. Cytidine triphosphate + PA(i-12:0/i-16:0) => CDP-DG(i-12:0/i-16:0) + Pyrophosphate; catalysed by Phosphatidate cytidylyltransferase 2 (CDS2); EC 2.7.7.41
5. CDP-DG(i-12:0/i-16:0) + Glycerol 3-phosphate => Cytidine monophosphate + PGP(i-12:0/i-16:0); catalysed by CDP-diacylglycerol--glycerol-3-phosphate 3-phosphatidyltransferase, mitochondrial (PGS1); EC 2.7.8.5
6. Water + PGP(i-12:0/i-16:0) => PG(i-12:0/i-16:0) + Phosphate; catalysed by Phosphatidylglycerophosphatase and protein-tyrosine phosphatase 1 (PTPMT1)
7. CDP-DG(i-12:0/i-18:0) + PG(i-12:0/i-16:0) => Cytidine monophosphate + CL(i-12:0/i-16:0/i-12:0/i-18:0); catalysed by Cardiolipin synthase (CRLS1)

Linked pathways:
Glycolysis via Dihydroxyacetone phosphate

Proteins:
Phosphatidate cytidylyltransferase 2 (CDS2, O95674); Cardiolipin synthase (CRLS1, Q9UJA2); CDP-diacylglycerol--glycerol-3-phosphate 3-phosphatidyltransferase, mitochondrial (PGS1, Q32NB8); Glycerol-3-phosphate acyltransferase 1, mitochondrial (GPAM, Q9HCL2); Glycerol-3-phosphate dehydrogenase [NAD(+)], cytoplasmic (GPD1, P21695); Phosphatidylglycerophosphatase and protein-tyrosine phosphatase 1 (PTPMT1, Q8WUK0); 1-acyl-sn-glycerol-3-phosphate acyltransferase epsilon (AGPAT5, Q9NUQ2)

Metabolites:
CDP-DG(i-12:0/i-16:0); CDP-DG(i-12:0/i-18:0); CL(i-12:0/i-16:0/i-12:0/i-18:0); Coenzyme A; Cytidine monophosphate; Cytidine triphosphate; Dihydroxyacetone phosphate; Glycerol 3-phosphate; Hydrogen Ion; Isododecanoyl-CoA; Isohexadecanoyl-CoA; LPA(i-12:0/0:0); NAD; NADH; PA(i-12:0/i-16:0); PG(i-12:0/i-16:0); PGP(i-12:0/i-16:0); Phosphate; Pyrophosphate; Water

References:
PMID 16678169, PMID 21173190, PMID 22409430, PMID 18238778, PMID 16460752, PMID 24549054, PMID 7772607, PMID 14702039, PMID 17974005